One subsystem of SRR9222354.asm1 (Gibbons-Lab/2021_microbiome_course_data), a genome-scale metabolic model of an organism or community that the file does not name: 14 reactions and 15 genes.
The model file names no subsystems; reactions are grouped by the subsystem or pathway that their identifiers have in BiGG, VMH, KEGG or MetaCyc, so a group may be only a fragment of its pathway.

1. Glucose 6 phosphate isomerase, EC 5.1.3.15, 5.3.1.9
   D-Glucose 6-phosphate <-> Beta D glucose 6 phosphate  (cytosol)
   Genes: k79_26_21
   MetaNetX MNXR99909

2. Beta-D-Glucose-6-phosphate NADP+ 1-oxoreductase, EC 1.1.1.363, 1.1.1.49
   Beta D glucose 6 phosphate + NADP+ -> 6-phospho-D-glucono-1,5-lactone + H+ + NADPH  (cytosol)
   KEGG R02736; MetaNetX MNXR99903

3. 6-phosphogluconolactonase, EC 3.1.1.31
   6-phospho-D-glucono-1,5-lactone + H2O -> 6-Phospho-D-gluconate + H+  (cytosol)
   Genes: k79_93_198
   Rhea 12556, 12557; KEGG R02035; MetaNetX MNXR102539

4. 6-phosphogluconate dehydratase, EC 4.2.1.12
   6-Phospho-D-gluconate -> 2-Dehydro-3-deoxy-D-gluconate 6-phosphate + H2O  (cytosol)
   Genes: k79_32_109
   Rhea 17277, 17278; KEGG R02036; MetaNetX MNXR97898

5. 2-dehydro-3-deoxy-phosphogluconate aldolase, EC 4.1.2.14, 4.1.2.55
   2-Dehydro-3-deoxy-D-gluconate 6-phosphate -> Glyceraldehyde 3-phosphate + Pyruvate  (cytosol)
   Genes: k79_16_14
   Rhea 17089, 17090; KEGG R05605; MetaNetX MNXR97897

6. Transketolase, EC 2.2.1.1
   Alpha-D-Ribose 5-phosphate + D-Xylulose 5-phosphate <-> Glyceraldehyde 3-phosphate + Sedoheptulose 7-phosphate  (cytosol)
   Genes: k79_113_67
   MetaNetX MNXR104868

7. Transketolase, EC 2.2.1.1
   D-Erythrose 4-phosphate + D-Xylulose 5-phosphate <-> D-Fructose 6-phosphate + Glyceraldehyde 3-phosphate  (cytosol)
   Genes: k79_113_67
   Rhea 27626, 27627; KEGG R01830; MetaNetX MNXR104869

8. Phosphofructokinase (s7p), EC 2.7.1.11
   ATP + Sedoheptulose 7-phosphate -> ADP + H+ + Sedoheptulose 1,7-bisphosphate  (cytosol)
   Genes: k79_91_84
   Rhea 31443, 31444; KEGG R01843; MetaNetX MNXR102510

9. Sedoheptulose 1,7-bisphosphate D-glyceraldehyde-3-phosphate-lyase, EC 4.1.2.13
   Sedoheptulose 1,7-bisphosphate <-> Dihydroxyacetone phosphate + D-Erythrose 4-phosphate  (cytosol)
   Genes: k79_68_13 or k79_84_23
   Rhea 30167, 30168; KEGG R01829; MetaNetX MNXR99461

10. Sedoheptulose-bisphosphatase, EC 3.1.3.11, 3.1.3.37
   H2O + Sedoheptulose 1,7-bisphosphate -> Phosphate + Sedoheptulose 7-phosphate  (cytosol)
   Genes: k79_39_52 or k79_93_2
   Rhea 17461, 17462; KEGG R01845; MetaNetX MNXR104279

11. Phosphogluconate dehydrogenase, EC 1.1.1.351, 1.1.1.44
   6-Phospho-D-gluconate + NADP+ -> CO2 + NADPH + D-Ribulose 5-phosphate  (cytosol)
   Genes: k79_91_69
   Rhea 10116, 10117; KEGG R01528; MetaNetX MNXR100389

12. Ribulose 5-phosphate 3-epimerase, EC 5.1.3.1
   D-Ribulose 5-phosphate <-> D-Xylulose 5-phosphate  (cytosol)
   Genes: k79_110_6
   Rhea 13677, 13678; KEGG R01529; MetaNetX MNXR104083

13. Ribose-5-phosphate isomerase, EC 5.3.1.6
   Alpha-D-Ribose 5-phosphate <-> D-Ribulose 5-phosphate  (cytosol)
   Genes: k79_100_5 or k79_93_150
   MetaNetX MNXR104084

14. PPM2_2
   2-deoxy-alpha-D-ribose 1-phosphate -> 2-Deoxy-D-ribose 5-phosphate + 2 H+  (cytosol)
   Genes: k79_71_59

Subsystem: Pentose phosphate pathway